A KEGG organism pathway
Organism: Ligilactobacillus ruminis (Prokaryotes > Bacteria > Bacilli > Ligilactobacillus) (part 4 of 4)
Derived from the reference map by orthology, which does not show that the pathway is active here.

Further reactions:
* Thiamin diphosphate <=> Thiamin triphosphate. Thiamin diphosphate + ADP <=> Thiamin triphosphate + AMP (R11319, EC 2.7.4.3). Catalysed by adenylate kinase: adk.
* Inositol 1-phosphate <=> myo-Inositol. Inositol 1-phosphate + H2O <=> myo-Inositol + Orthophosphate (R01185, EC 3.1.3.25). Catalysed by myo-inositol-1(or 4)-monophosphatase: suhB.
* meso-2,6-Diaminoheptanedioate <=> UDP-N-acetylmuramoyl-L-alanyl-gamma-D-glutamyl-meso-2,6-diaminopimelate. ATP + UDP-N-acetylmuramoyl-L-alanyl-D-glutamate + meso-2,6-Diaminoheptanedioate <=> ADP + Orthophosphate + UDP-N-acetylmuramoyl-L-alanyl-gamma-D-glutamyl-meso-2,6-diaminopimelate (R02788, EC 6.3.2.13). Catalysed by UDP-N-acetylmuramoyl-L-alanyl-D-glutamate--2,6-diaminopimelate ligase: murE (LRC_12970).
* UDP-N-acetylmuramoyl-L-alanyl-gamma-D-glutamyl-meso-2,6-diaminopimelate <=> UDP-N-acetylmuramoyl-L-alanyl-D-glutamyl-6-carboxy-L-lysyl-D-alanyl-D-alanine. ATP + UDP-N-acetylmuramoyl-L-alanyl-gamma-D-glutamyl-meso-2,6-diaminopimelate + D-Alanyl-D-alanine <=> ADP + Orthophosphate + UDP-N-acetylmuramoyl-L-alanyl-D-glutamyl-6-carboxy-L-lysyl-D-alanyl-D-alanine (R04617, EC 6.3.2.10). Catalysed by UDP-N-acetylmuramoyl-tripeptide--D-alanyl-D-alanine ligase: murF (LRC_03350).
* UDP-N-acetylmuramoyl-L-alanyl-D-glutamyl-6-carboxy-L-lysyl-D-alanyl-D-alanine <=> Undecaprenyl-diphospho-N-acetylmuramoyl-L-alanyl-D-glutamyl-meso-2,6-diaminopimeloyl-D-alanyl-D-alanine. UDP-N-acetylmuramoyl-L-alanyl-D-glutamyl-6-carboxy-L-lysyl-D-alanyl-D-alanine + di-trans,poly-cis-Undecaprenyl phosphate <=> UMP + Undecaprenyl-diphospho-N-acetylmuramoyl-L-alanyl-D-glutamyl-meso-2,6-diaminopimeloyl-D-alanyl-D-alanine (R05630, EC 2.7.8.13). Catalysed by phospho-N-acetylmuramoyl-pentapeptide-transferase: mraY (LRC_12960).
* Undecaprenyl-diphospho-N-acetylmuramoyl-L-alanyl-D-glutamyl-meso-2,6-diaminopimeloyl-D-alanyl-D-alanine <=> Undecaprenyl-diphospho-N-acetylmuramoyl-(N-acetylglucosamine)-L-alanyl-D-glutamyl-meso-2,6-diaminopimeloyl-D-alanyl-D-alanine. Undecaprenyl-diphospho-N-acetylmuramoyl-L-alanyl-D-glutamyl-meso-2,6-diaminopimeloyl-D-alanyl-D-alanine + UDP-N-acetyl-alpha-D-glucosamine <=> Undecaprenyl-diphospho-N-acetylmuramoyl-(N-acetylglucosamine)-L-alanyl-D-glutamyl-meso-2,6-diaminopimeloyl-D-alanyl-D-alanine + UDP (R05032, EC 2.4.1.227). Catalysed by UDP-N-acetylglucosamine--N-acetylmuramyl-(pentapeptide) pyrophosphoryl-undecaprenol N-acetylglucosamine transferase: murG (LRC_12940).
* Sucrose <=> D-Glucose + D-Fructose. Sucrose + H2O <=> D-Fructose + D-Glucose (R00801, EC 3.2.1.20, 3.2.1.26). Catalysed by alpha-glucosidase: LRC_18760; beta-fructofuranosidase: LRC_18790.
* (Indol-3-yl)acetamide <=> Indole-3-acetate. (Indol-3-yl)acetamide + H2O <=> Indole-3-acetate + Ammonia (R03096, EC 3.5.1.4). Catalysed by amidase: LRC_00220.
* Nicotinate D-ribonucleotide <=> Nicotinate. Nicotinate D-ribonucleotide + Diphosphate + ADP + Orthophosphate <=> Nicotinate + 5-Phospho-alpha-D-ribose 1-diphosphate + ATP + H2O + H+ (R01724, EC 6.3.4.21). Catalysed by nicotinate phosphoribosyltransferase: LRC_00690.
* NAD+ <=> NADP+. ATP + NAD+ <=> ADP + NADP+ (R00104, EC 2.7.1.23). Catalysed by NAD+ kinase: LRC_07690.
* NAD+ <=> Nicotinamide. NAD+ + Histone N6-acetyl-L-lysine + H2O <=> Nicotinamide + Histone-L-lysine + O-Acetyl-ADP-ribose + H+ (R10633, EC 2.3.1.286). Catalysed by NAD-dependent protein deacetylase/lipoamidase: npd (LRC_04420).
* NAD+ <=> Nicotinamide. NAD+ + Protein N6-acetyl-L-lysine + H2O <=> Nicotinamide + Protein lysine + O-Acetyl-ADP-ribose + H+ (R10634, EC 2.3.1.286). Catalysed by NAD-dependent protein deacetylase/lipoamidase: npd.
* dGDP <=> dGTP. dGTP + Pyruvate <=> dGDP + Phosphoenolpyruvate (R01858, EC 2.7.1.40). Catalysed by pyruvate kinase: LRC_08170.
* dGDP <=> dGMP. ATP + dGMP <=> ADP + dGDP (R02090, EC 2.7.4.8). Catalysed by guanylate kinase: gmk.
* dCDP <=> dCMP. ATP + dCMP <=> ADP + dCDP (R01665, EC 2.7.4.25). Catalysed by CMP/dCMP kinase: cmk.
* L-Alanine <=> D-Alanine (R00401, EC 5.1.1.1). Catalysed by alanine racemase: alr (LRC_03380).
* 4-Guanidinobutanamide <=> 4-Guanidinobutanoate. 4-Guanidinobutanamide + H2O <=> 4-Guanidinobutanoate + Ammonia (R03180, EC 3.5.1.4). Catalysed by amidase: LRC_00220.
* Indole <=> L-Tryptophan. L-Serine + Indole <=> L-Tryptophan + H2O (R00674, EC 4.2.1.20). Catalysed by tryptophan synthase alpha chain: LRC_07960; tryptophan synthase beta chain: LRC_07950.
* Pyridoxamine phosphate <=> Pyridoxamine. ATP + Pyridoxamine <=> ADP + Pyridoxamine phosphate (R02493, EC 2.7.1.35). Catalysed by pyridoxine kinase: LRC_00380.
* O-Phospho-L-serine <=> L-Cysteine. O-Phospho-L-serine + Hydrogen sulfide <=> L-Cysteine + Orthophosphate (R07274, EC 2.5.1.47). Catalysed by cysteine synthase: cysK.
* Thymidine <=> dTMP. ATP + Thymidine <=> ADP + dTMP (R01567, EC 2.7.1.21). Catalysed by thymidine kinase: tdk (LRC_13690).
* Biotin <=> Biotinyl-5'-AMP. ATP + Biotin <=> Diphosphate + Biotinyl-5'-AMP (R01074, EC 6.3.4.15). Catalysed by BirA family transcriptional regulator, biotin operon repressor / biotin---[acetyl-CoA-carboxylase] ligase: birA (LRC_04710).
* Biotinyl-5'-AMP <=> Holo-[carboxylase]. Biotinyl-5'-AMP + Apo-[carboxylase] <=> AMP + Holo-[carboxylase] (R05145, EC 6.3.4.15). Catalysed by BirA family transcriptional regulator, biotin operon repressor / biotin---[acetyl-CoA-carboxylase] ligase: birA.
* Starch <=> Dextrin. Starch <=> Dextrin + Maltose (R02112, EC 3.2.1.133). Catalysed by cyclomaltodextrinase / maltogenic alpha-amylase / neopullulanase: amyA (LRC_15250), LRC_18700, LRC_18750.
* Cyclomaltodextrin <=> Maltodextrin. Cyclomaltodextrin + H2O <=> Maltodextrin (R03122, EC 3.2.1.54). Catalysed by cyclomaltodextrinase / maltogenic alpha-amylase / neopullulanase: amyA, LRC_18700, LRC_18750.
* Maltodextrin <=> Maltose. Maltodextrin + H2O <=> Maltose (R11262, EC 3.2.1.133). Catalysed by cyclomaltodextrinase / maltogenic alpha-amylase / neopullulanase: amyA, LRC_18700, LRC_18750.
* Maltose <=> D-Glucose. Maltose + H2O <=> 2 D-Glucose (R00028, EC 3.2.1.20). Catalysed by alpha-glucosidase: LRC_18760.
* Maltose <=> D-Glucose. Maltose + Orthophosphate <=> D-Glucose + beta-D-Glucose 1-phosphate (R01555, EC 2.4.1.8). Catalysed by maltose phosphorylase: LRC_19140.
* Reduced FMN <=> FMN. Reduced FMN + NADP+ <=> FMN + NADPH + H+ (R05706, EC 1.5.1.38). Catalysed by FMN reductase (NADPH): LRC_02010.
* Propanoate <=> Propanoyl phosphate. ATP + Propanoate <=> ADP + Propanoyl phosphate (R01353, EC 2.7.2.1). Catalysed by acetate kinase: ackA.
* D-Tagatose 6-phosphate <=> D-Tagatose 1,6-bisphosphate. D-Tagatose 6-phosphate + ATP <=> D-Tagatose 1,6-bisphosphate + ADP (R03236, EC 2.7.1.11). Catalysed by 6-phosphofructokinase 1: pfk.
* D-Tagatose 6-phosphate <=> D-Tagatose 1,6-bisphosphate. CTP + D-Tagatose 6-phosphate <=> CDP + D-Tagatose 1,6-bisphosphate (R03237, EC 2.7.1.11). Catalysed by 6-phosphofructokinase 1: pfk.
* D-Tagatose 6-phosphate <=> D-Tagatose 1,6-bisphosphate. UTP + D-Tagatose 6-phosphate <=> UDP + D-Tagatose 1,6-bisphosphate (R03238, EC 2.7.1.11). Catalysed by 6-phosphofructokinase 1: pfk.
* D-Tagatose 6-phosphate <=> D-Tagatose 1,6-bisphosphate. ITP + D-Tagatose 6-phosphate <=> IDP + D-Tagatose 1,6-bisphosphate (R03239, EC 2.7.1.11). Catalysed by 6-phosphofructokinase 1: pfk.
* myo-Inositol 4-phosphate <=> myo-Inositol. myo-Inositol 4-phosphate + H2O <=> myo-Inositol + Orthophosphate (R01186, EC 3.1.3.25). Catalysed by myo-inositol-1(or 4)-monophosphatase: suhB.
* Glycerone <=> Glycerone phosphate. Phosphoenolpyruvate + Glycerone <=> Pyruvate + Glycerone phosphate (R01012, EC 2.7.1.121). Catalysed by phosphoenolpyruvate---glycerone phosphotransferase subunit DhaK: dhaK (LRC_17770); phosphoenolpyruvate---glycerone phosphotransferase subunit DhaL: LRC_17780; phosphoenolpyruvate---glycerone phosphotransferase subunit DhaM: LRC_17790.
* 3,4-Dihydroxymandelaldehyde <=> 3,4-Dihydroxyphenylethyleneglycol. 3,4-Dihydroxyphenylethyleneglycol + NAD+ <=> 3,4-Dihydroxymandelaldehyde + NADH + H+ (R04880, EC 1.1.1.1). Catalysed by acetaldehyde dehydrogenase / alcohol dehydrogenase: LRC_16710, LRC_17730.
* Creatinine <=> N-Methylhydantoin. Creatinine + H2O <=> N-Methylhydantoin + Ammonia (R02922, EC 3.5.4.21). Catalysed by cytosine/creatinine deaminase: LRC_00250.
* 3'-Phosphoadenylyl sulfate <=> Adenylyl sulfate. 3'-Phosphoadenylyl sulfate + H2O <=> Adenylyl sulfate + Orthophosphate (R00508, EC 3.1.3.7). Catalysed by bifunctional oligoribonuclease and PAP phosphatase NrnA: LRC_14020.
* UDP-L-arabinose <=> UDP-L-arabinofuranose (R09009, EC 5.4.99.9). Catalysed by UDP-galactopyranose mutase: LRC_01390.
* Raffinose <=> Melibiose. Raffinose + H2O <=> Melibiose + D-Fructose (R02410, EC 3.2.1.26). Catalysed by beta-fructofuranosidase: LRC_18790.
* Stachyose <=> D-Gal alpha 1->6D-Gal alpha 1->6D-Glucose. Stachyose + H2O <=> D-Gal alpha 1->6D-Gal alpha 1->6D-Glucose + D-Fructose (R03635, EC 3.2.1.26). Catalysed by beta-fructofuranosidase: LRC_18790.
* sn-Glycerol 3-phosphate <=> Glycerone phosphate. sn-Glycerol 3-phosphate + NAD+ <=> Glycerone phosphate + NADH + H+ (R00842, EC 1.1.1.94). Catalysed by glycerol-3-phosphate dehydrogenase (NAD(P)+): gpsA (LRC_06880).
* sn-Glycerol 3-phosphate <=> Glycerone phosphate. sn-Glycerol 3-phosphate + NADP+ <=> Glycerone phosphate + NADPH + H+ (R00844, EC 1.1.1.94). Catalysed by glycerol-3-phosphate dehydrogenase (NAD(P)+): gpsA.
* sn-Glycerol 3-phosphate <=> 1-Acyl-sn-glycerol 3-phosphate. Acyl phosphate + sn-Glycerol 3-phosphate <=> 1-Acyl-sn-glycerol 3-phosphate + Orthophosphate (R12241, EC 2.3.1.275). Catalysed by acyl phosphate:glycerol-3-phosphate acyltransferase: LRC_09560.
* 1,2-Diacyl-sn-glycerol <=> Phosphatidate. ATP + 1,2-Diacyl-sn-glycerol <=> ADP + Phosphatidate (R02240, EC 2.7.1.107). Catalysed by diacylglycerol kinase (ATP): LRC_05080.
* Diglucosyldiacylglycerol <=> Glycerophosphoglycoglycerolipid. Phosphatidylglycerol + Diglucosyldiacylglycerol <=> 1,2-Diacyl-sn-glycerol + Glycerophosphoglycoglycerolipid (R05081, EC 2.7.8.20). Catalysed by lipoteichoic acid synthase: LRC_07030, LRC_14900.
* 1,2-Diacyl-sn-glycerol <=> 1,2-Diacyl-3-alpha-D-glucosyl-sn-glycerol. UDP-glucose + 1,2-Diacyl-sn-glycerol <=> UDP + 1,2-Diacyl-3-alpha-D-glucosyl-sn-glycerol (R10850, EC 2.4.1.337). Catalysed by 1,2-diacylglycerol 3-alpha-glucosyltransferase: LRC_06990.
* alpha-Kojibiosyldiacylglycerol <=> Glycerophosphoglycoglycerolipid. Phosphatidylglycerol + alpha-Kojibiosyldiacylglycerol <=> 1,2-Diacyl-sn-glycerol + Glycerophosphoglycoglycerolipid (R10849, EC 2.7.8.20). Catalysed by lipoteichoic acid synthase: LRC_07030, LRC_14900.
* N-Acetyl-D-glucosamine 6-phosphate <=> D-Glucosamine 6-phosphate. N-Acetyl-D-glucosamine 6-phosphate + H2O <=> D-Glucosamine 6-phosphate + Acetate (R02059, EC 3.5.1.25). Catalysed by N-acetylglucosamine-6-phosphate deacetylase: nagA (LRC_03780).
* CDP-diacylglycerol <=> Phosphatidylglycerophosphate. CDP-diacylglycerol + sn-Glycerol 3-phosphate <=> CMP + Phosphatidylglycerophosphate (R01801, EC 2.7.8.5). Catalysed by CDP-diacylglycerol---glycerol-3-phosphate 3-phosphatidyltransferase: LRC_07850.
* Phosphatidylglycerophosphate <=> Phosphatidylglycerol. Phosphatidylglycerophosphate + H2O <=> Phosphatidylglycerol + Orthophosphate (R02029, EC 3.1.3.27). Catalysed by phosphatidylglycerophosphatase: LRC_10790.
* Cardiolipin <=> Phosphatidylglycerol. 2 Phosphatidylglycerol <=> Cardiolipin + Glycerol (R07390, EC 2.7.8.-). Catalysed by cardiolipin synthase A/B: LRC_13070.
* D-Glucose 6-phosphate <=> D-Glucose. ATP + D-Glucose <=> ADP + D-Glucose 6-phosphate (R00299, EC 2.7.1.2). Catalysed by glucokinase: glcA.
* D-Glucose 6-phosphate <=> D-Fructose 6-phosphate (R00771, EC 5.3.1.9). Catalysed by glucose-6-phosphate isomerase: pgi.
* Cys-Gly <=> Glycine + L-Cysteine. Cys-Gly + H2O <=> L-Cysteine + Glycine (R00899, EC 3.4.11.2). Catalysed by aminopeptidase N: LRC_11250.
* R-S-Cysteinylglycine <=> S-Substituted L-cysteine. R-S-Cysteinylglycine + H2O <=> S-Substituted L-cysteine + Glycine (R04951, EC 3.4.11.2). Catalysed by aminopeptidase N: LRC_11250.
* Peptide <=> L-Proline. Peptide + H2O <=> L-Proline + Peptide (R00135, EC 3.4.11.5). Catalysed by proline iminopeptidase: LRC_00470, pepR (LRC_01730).
* L-Asparagine <=> L-Aspartate. L-Asparagine + H2O <=> L-Aspartate + Ammonia (R00485, EC 3.5.1.1). Catalysed by L-asparaginase: ans (LRC_03740).
* L-Asparagine <=> L-Aspartate. ATP + L-Aspartate + L-Glutamine + H2O <=> AMP + Diphosphate + L-Asparagine + L-Glutamate (R00578, EC 6.3.5.4). Catalysed by asparagine synthase (glutamine-hydrolysing): asnB (LRC_13040), asnB (LRC_14570).
* ITP <=> IMP. ITP + H2O <=> IMP + Diphosphate (R00720, EC 3.6.1.66). Catalysed by XTP/dITP diphosphohydrolase: LRC_13910.
* Ethanol <=> Acetaldehyde. Ethanol + NAD+ <=> Acetaldehyde + NADH + H+ (R00754, EC 1.1.1.1). Catalysed by acetaldehyde dehydrogenase / alcohol dehydrogenase: LRC_16710, LRC_17730.
* D-Ribose <=> D-Ribose 5-phosphate. ATP + D-Ribose <=> ADP + D-Ribose 5-phosphate (R01051, EC 2.7.1.15). Catalysed by ribokinase: LRC_14700.
* ADP-ribose <=> D-Ribose 5-phosphate. ADP-ribose + H2O <=> AMP + D-Ribose 5-phosphate (R01054, EC 3.6.1.13, 3.6.1.-). Catalysed by ADP-ribose diphosphatase: nudF (LRC_12840).
* Butanal <=> Butanoyl-CoA. Butanal + CoA + NAD+ <=> Butanoyl-CoA + NADH + H+ (R01172, EC 1.2.1.10). Catalysed by acetaldehyde dehydrogenase / alcohol dehydrogenase: LRC_16710, LRC_17730.
* O-Acetyl-L-homoserine <=> L-Homocysteine. O-Acetyl-L-homoserine + Hydrogen sulfide <=> L-Homocysteine + Acetate (R01287, EC 2.5.1.49). Catalysed by O-acetylhomoserine (thiol)-lyase: LRC_16680.
* 2-Oxosuccinamate <=> Oxaloacetate. 2-Oxosuccinamate + H2O <=> Oxaloacetate + Ammonia (R00348, EC 3.5.1.3). Catalysed by omega-amidase: LRC_16870.
* Acyl-[acyl-carrier protein] <=> trans-2,3-Dehydroacyl-[acyl-carrier protein]. Acyl-[acyl-carrier protein] + NADP+ <=> trans-2,3-Dehydroacyl-[acyl-carrier protein] + NADPH + H+ (R01404, EC 1.3.1.10). Catalysed by enoyl-[acyl-carrier protein] reductase I: fabI.
* 5-Methylcytosine <=> Thymine. 5-Methylcytosine + H2O <=> Thymine + Ammonia (R01411, EC 3.5.4.1). Catalysed by cytosine/creatinine deaminase: LRC_00250.
* O-Acetyl-L-homoserine <=> L-Homoserine. Acetyl-CoA + L-Homoserine <=> CoA + O-Acetyl-L-homoserine (R01776, EC 2.3.1.31). Catalysed by homoserine O-succinyltransferase/O-acetyltransferase: metA.
* O-Acetyl-L-homoserine <=> L-Homocysteine. O-Acetyl-L-homoserine + Thiosulfate + Thioredoxin + H+ <=> L-Homocysteine + Sulfite + Thioredoxin disulfide + Acetate (R02026). Catalysed by O-acetylhomoserine (thiol)-lyase: LRC_16680.
* Nicotinamide D-ribonucleotide <=> NAD+. ATP + Nicotinamide D-ribonucleotide <=> Diphosphate + NAD+ (R00137, EC 2.7.7.18). Catalysed by nicotinate-nucleotide adenylyltransferase: LRC_10760.
* Deoxycytidine <=> Deoxyuridine. Deoxycytidine + H2O <=> Deoxyuridine + Ammonia (R02485, EC 3.5.4.5). Catalysed by cytidine deaminase: LRC_00520.
* Deoxyuridine <=> dUMP. ATP + Deoxyuridine <=> ADP + dUMP (R02099, EC 2.7.1.21). Catalysed by thymidine kinase: tdk.
* (R)-S-Lactoylglutathione <=> Methylglyoxal. (R)-S-Lactoylglutathione <=> Glutathione + Methylglyoxal (R02530, EC 4.4.1.5). Catalysed by lactoylglutathione lyase: LRC_00490.
* N-Trimethyl-2-aminoethylphosphonate <=> CMP-N-trimethyl-2-aminoethylphosphonate. CTP + N-Trimethyl-2-aminoethylphosphonate <=> Diphosphate + CMP-N-trimethyl-2-aminoethylphosphonate (R02590, EC 2.7.7.15). Catalysed by choline-phosphate cytidylyltransferase: LRC_15560.
* beta-D-Fructose 6-phosphate <=> alpha-D-Glucose 6-phosphate. alpha-D-Glucose 6-phosphate <=> beta-D-Fructose 6-phosphate (R02740, EC 5.3.1.9). Catalysed by glucose-6-phosphate isomerase: pgi.
* 2-Deoxy-D-ribose 5-phosphate <=> Deoxyribose. 2-Deoxy-D-ribose 5-phosphate + ADP <=> Deoxyribose + ATP (R02750, EC 2.7.1.15). Catalysed by ribokinase: LRC_14700.
* 3-Oxoacyl-[acyl-carrier protein] <=> (3R)-3-Hydroxyacyl-[acyl-carrier protein]. (3R)-3-Hydroxyacyl-[acyl-carrier protein] + NADP+ <=> 3-Oxoacyl-[acyl-carrier protein] + NADPH + H+ (R02767, EC 1.1.1.100). Catalysed by 3-oxoacyl-[acyl-carrier protein] reductase: LRC_01610, LRC_07830, fabG.
* (3R)-3-Hydroxyacyl-[acyl-carrier protein] <=> trans-2,3-Dehydroacyl-[acyl-carrier protein]. (3R)-3-Hydroxyacyl-[acyl-carrier protein] <=> trans-2,3-Dehydroacyl-[acyl-carrier protein] + H2O (R10208, EC 4.2.1.59). Catalysed by 3-hydroxyacyl-[acyl-carrier-protein] dehydratase: fabZ, fabA.
* UDP-N-acetylmuramoyl-L-alanine <=> UDP-N-acetylmuramoyl-L-alanyl-D-glutamate. ATP + UDP-N-acetylmuramoyl-L-alanine + D-Glutamate <=> ADP + Orthophosphate + UDP-N-acetylmuramoyl-L-alanyl-D-glutamate (R02783, EC 6.3.2.9). Catalysed by UDP-N-acetylmuramoylalanine--D-glutamate ligase: murD (LRC_12950).
* UDP-N-acetylmuramoyl-L-alanyl-gamma-D-glutamyl-L-lysine <=> UDPMurNAc(oyl-L-Ala-D-gamma-Glu-L-Lys-D-Ala-D-Ala). ATP + UDP-N-acetylmuramoyl-L-alanyl-gamma-D-glutamyl-L-lysine + D-Alanyl-D-alanine <=> ADP + Orthophosphate + UDPMurNAc(oyl-L-Ala-D-gamma-Glu-L-Lys-D-Ala-D-Ala) (R04573, EC 6.3.2.10). Catalysed by UDP-N-acetylmuramoyl-tripeptide--D-alanyl-D-alanine ligase: murF.
* UDPMurNAc(oyl-L-Ala-D-gamma-Glu-L-Lys-D-Ala-D-Ala) <=> MurAc(oyl-L-Ala-D-gamma-Glu-L-Lys-D-Ala-D-Ala)-diphospho-undecaprenol. UDPMurNAc(oyl-L-Ala-D-gamma-Glu-L-Lys-D-Ala-D-Ala) + di-trans,poly-cis-Undecaprenyl phosphate <=> UMP + MurAc(oyl-L-Ala-D-gamma-Glu-L-Lys-D-Ala-D-Ala)-diphospho-undecaprenol (R05629, EC 2.7.8.13). Catalysed by phospho-N-acetylmuramoyl-pentapeptide-transferase: mraY.
* MurAc(oyl-L-Ala-D-gamma-Glu-L-Lys-D-Ala-D-Ala)-diphospho-undecaprenol <=> Undecaprenyl-diphospho-N-acetylmuramoyl-(N-acetylglucosamine)-L-alanyl-gamma-D-glutamyl-L-lysyl-D-alanyl-D-alanine. MurAc(oyl-L-Ala-D-gamma-Glu-L-Lys-D-Ala-D-Ala)-diphospho-undecaprenol + UDP-N-acetyl-alpha-D-glucosamine <=> Undecaprenyl-diphospho-N-acetylmuramoyl-(N-acetylglucosamine)-L-alanyl-gamma-D-glutamyl-L-lysyl-D-alanyl-D-alanine + UDP (R05662, EC 2.4.1.227). Catalysed by UDP-N-acetylglucosamine--N-acetylmuramyl-(pentapeptide) pyrophosphoryl-undecaprenol N-acetylglucosamine transferase: murG.
* Undecaprenyl-diphospho-N-acetylmuramoyl-(N-acetylglucosamine)-L-alanyl-gamma-D-glutamyl-L-lysyl-D-alanyl-D-alanine <=> Undecaprenyl-diphospho-N-acetylmuramoyl-(N-acetylglucosamine)-L-alanyl-D-isoglutaminyl-L-lysyl-D-alanyl-D-alanine. ATP + Undecaprenyl-diphospho-N-acetylmuramoyl-(N-acetylglucosamine)-L-alanyl-gamma-D-glutamyl-L-lysyl-D-alanyl-D-alanine + Ammonia <=> ADP + Orthophosphate + Undecaprenyl-diphospho-N-acetylmuramoyl-(N-acetylglucosamine)-L-alanyl-D-isoglutaminyl-L-lysyl-D-alanyl-D-alanine (R05030, EC 6.3.5.13). Catalysed by lipid II isoglutaminyl synthase (glutamine-hydrolysing): cobQ (LRC_13710); lipid II isoglutaminyl synthase (glutamine-hydrolysing): LRC_13700.
* XTP <=> Xanthosine 5'-phosphate. XTP + H2O <=> Xanthosine 5'-phosphate + Diphosphate (R02720, EC 3.6.1.66). Catalysed by XTP/dITP diphosphohydrolase: LRC_13910.
* Pantetheine <=> Pantetheine 4'-phosphate. ATP + Pantetheine <=> ADP + Pantetheine 4'-phosphate (R02971, EC 2.7.1.33). Catalysed by type I pantothenate kinase: LRC_18230.
* 3-Mercaptolactate <=> Mercaptopyruvate. 3-Mercaptolactate + NAD+ <=> Mercaptopyruvate + NADH + H+ (R03104, EC 1.1.1.27). Catalysed by L-lactate dehydrogenase: hicD, ldh.
* UDP-N-acetylmuramoyl-L-alanine <=> UDP-N-acetylmuramate. ATP + UDP-N-acetylmuramate + L-Alanine <=> ADP + Orthophosphate + UDP-N-acetylmuramoyl-L-alanine (R03193, EC 6.3.2.8). Catalysed by UDP-N-acetylmuramate--alanine ligase: murC (LRC_10940).
* 2-Carboxy-2,5-dihydro-5-oxofuran-2-acetate <=> 2-Oxo-2,3-dihydrofuran-5-acetate. 2-Carboxy-2,5-dihydro-5-oxofuran-2-acetate <=> 2-Oxo-2,3-dihydrofuran-5-acetate + CO2 (R03470, EC 4.1.1.44). Catalysed by 4-carboxymuconolactone decarboxylase: LRC_16340.
* 2',3'-Cyclic AMP <=> 3'-AMP. 2',3'-Cyclic AMP + H2O <=> 3'-AMP (R03537, EC 3.1.4.16). Catalysed by 2',3'-cyclic-nucleotide 2'-phosphodiesterase: LRC_14260.
* 2',3'-Cyclic UMP <=> 3'-UMP. 2',3'-Cyclic UMP + H2O <=> 3'-UMP (R03538, EC 3.1.4.16). Catalysed by 2',3'-cyclic-nucleotide 2'-phosphodiesterase: LRC_14260.
* Carbamate <=> Carbamoyl phosphate. ATP + Carbamate <=> ADP + Carbamoyl phosphate (R01395, EC 6.3.5.5). Catalysed by carbamoyl-phosphate synthase large subunit: LRC_09260; carbamoyl-phosphate synthase small subunit: LRC_09250.
* L-Selenocysteine <=> L-Alanine + Hydrogen selenide. L-Selenocysteine + Reduced acceptor <=> Hydrogen selenide + L-Alanine + Acceptor (R03599, EC 4.4.1.16). Catalysed by cysteine desulfurase / selenocysteine lyase: iscS (LRC_13450).
* Glutaminyl-tRNA <=> L-Glutamyl-tRNA(Gln). Glutaminyl-tRNA + L-Glutamate + Orthophosphate + ADP <=> L-Glutamyl-tRNA(Gln) + L-Glutamine + ATP + H2O (R03905, EC 6.3.5.7). Catalysed by aspartyl-tRNA(Asn)/glutamyl-tRNA(Gln) amidotransferase subunit A: gatA (LRC_05060); aspartyl-tRNA(Asn)/glutamyl-tRNA(Gln) amidotransferase subunit B: gatB (LRC_05070); aspartyl-tRNA(Asn)/glutamyl-tRNA(Gln) amidotransferase subunit C: gatC (LRC_05050).
* L-Glutamyl-tRNA(Gln) <=> L-Glutamate. ATP + L-Glutamate + tRNA(Gln) <=> AMP + Diphosphate + L-Glutamyl-tRNA(Gln) (R03651, EC 6.1.1.24). Catalysed by nondiscriminating glutamyl-tRNA synthetase: gltX.
* 2',3'-Cyclic CMP <=> 3'-CMP. 2',3'-Cyclic CMP + H2O <=> 3'-CMP (R03929, EC 3.1.4.16). Catalysed by 2',3'-cyclic-nucleotide 2'-phosphodiesterase: LRC_14260.
* L-Selenocystathionine <=> Selenohomocysteine. L-Selenocystathionine + H2O <=> Selenohomocysteine + Ammonia + Pyruvate (R04941, EC 4.4.1.13). Catalysed by cysteine-S-conjugate beta-lyase: LRC_17430.
* L-Selenomethionine <=> Selenomethionyl-tRNA(Met). ATP + L-Selenomethionine + tRNA(Met) <=> AMP + Diphosphate + Selenomethionyl-tRNA(Met) (R04773, EC 6.1.1.10). Catalysed by methionyl-tRNA synthetase: metG (LRC_04440).
* 2',3'-Cyclic GMP <=> Guanosine 3'-phosphate. 2',3'-Cyclic GMP + H2O <=> Guanosine 3'-phosphate (R05135, EC 3.1.4.16). Catalysed by 2',3'-cyclic-nucleotide 2'-phosphodiesterase: LRC_14260.
* trans-3-Chloroallyl aldehyde <=> trans-3-Chloro-2-propene-1-ol. trans-3-Chloro-2-propene-1-ol + NAD+ <=> trans-3-Chloroallyl aldehyde + NADH + H+ (R05233, EC 1.1.1.1). Catalysed by acetaldehyde dehydrogenase / alcohol dehydrogenase: LRC_16710, LRC_17730.
* cis-3-Chloroallyl aldehyde <=> cis-3-Chloro-2-propene-1-ol. cis-3-Chloro-2-propene-1-ol + NAD+ <=> cis-3-Chloroallyl aldehyde + NADH + H+ (R05234, EC 1.1.1.1). Catalysed by acetaldehyde dehydrogenase / alcohol dehydrogenase: LRC_16710, LRC_17730.
* Chloroacetic acid <=> Glycolate. Chloroacetic acid + H2O <=> Glycolate + Hydrochloric acid (R05287, EC 3.8.1.2). Catalysed by 2-haloacid dehalogenase: LRC_09410.
* D-Sorbitol <=> Sorbitol 6-phosphate. Protein N(pi)-phospho-L-histidine + D-Sorbitol <=> Protein histidine + Sorbitol 6-phosphate (R05820, EC 2.7.1.198). Catalysed by glucitol/sorbitol PTS system EIIA component: srlB (LRC_07750).
* Maltose 6'-phosphate <=> Maltose. Maltose 6'-phosphate + H2O <=> Maltose + Orthophosphate (R10486, EC 3.1.3.90). Catalysed by maltose 6'-phosphate phosphatase: LRC_18810.
* (S)-2-Aminobutanoate <=> 2-Oxobutanoate. (S)-2-Aminobutanoate + 2-Oxoglutarate <=> 2-Oxobutanoate + L-Glutamate (R10991, EC 2.6.1.42). Catalysed by branched-chain amino acid aminotransferase: LRC_00590, LRC_00930.
* Acyl-[acyl-carrier protein] <=> Acyl phosphate. Acyl-[acyl-carrier protein] + Orthophosphate <=> Acyl phosphate + Acyl-carrier protein (R12240, EC 2.3.1.274). Catalysed by phosphate acyltransferase: LRC_12090.
* Acyl-[acyl-carrier protein] + Malonyl-[acyl-carrier protein] <=> 3-Oxoacyl-[acyl-carrier protein] + CO2 + Acyl-carrier protein (R02768, EC 2.3.1.179). Catalysed by 3-oxoacyl-[acyl-carrier-protein] synthase II: fabB.

Other genes on the map:
* LRC_13640: F0F1 ATP synthase subunit A [K02108]
* LRC_13620: ATP synthase B chain [K02109]
* LRC_13630: F0F1 ATP synthase subunit C [K02110]
* LRC_13600: F0F1 ATP synthase subunit alpha [K02111; EC 7.1.2.2, 7.2.2.1]
* LRC_13580: F0F1 ATP synthase subunit beta [K02112; EC 7.1.2.2, 7.2.2.1]
* LRC_13610: ATP synthase delta chain [K02113]
* LRC_13570: ATP synthase epsilon chain [K02114]
* LRC_13590: F0F1 ATP synthase subunit gamma [K02115]
* LRC_17720: Glucosamine-6-phosphate isomerases/6-phosphogluconolactonase [K02564; EC 3.5.99.6]
* LRC_09110: multimodular transpeptidase-transglycosylase PBP 1A [K05366; EC 2.4.99.28, 3.4.16.4]
* dac (LRC_02080): D-alanyl-d-alanine carboxypeptidase [K07258; EC 3.4.16.4]
* LRC_12980: penicillin binding protein [K08724]
* LRC_16980: LL-diaminopimelate aminotransferase [K08969; EC 2.6.1.117]
* LRC_12400: penicillin-binding protein [K21465]

This pathway is Metabolic pathways - Ligilactobacillus ruminis.
KEGG pathway lrm01100

Modules complete in this genome:
* Cysteine biosynthesis, serine => cysteine (M00021)
* Tryptophan biosynthesis, chorismate => tryptophan (M00023)
* C10-C20 isoprenoid biosynthesis, bacteria (M00364)
* Histidine biosynthesis, PRPP => histidine (M00026)
* Ornithine biosynthesis, glutamate => ornithine (M00028)
* De novo purine biosynthesis, PRPP + glutamine => IMP (M00048)
* Citrate cycle, first carbon oxidation, oxaloacetate => 2-oxoglutarate (M00010)
* Glycolysis, core module involving three-carbon compounds (M00002)
* PRPP biosynthesis, ribose-5P => PRPP (M00005)
* Pentose phosphate pathway, oxidative phase, glucose-6P => ribulose-5P (M00006)
* Glycolysis (Embden-Meyerhof pathway), glucose => pyruvate (M00001)
* NAD biosynthesis, aspartate => quinolinate => NAD (M00115)
* Lysine biosynthesis, acetyl-DAP pathway, aspartate => lysine (M00525)
* Proline biosynthesis, glutamate => proline (M00015)
* Threonine biosynthesis, aspartate => homoserine => threonine (M00018)
* Coenzyme A biosynthesis, pantothenate => CoA (M00120)
* UDP-Glc biosynthesis, Glc => UDP-Glc (M00549)
* UDP-Gal biosynthesis, Gal => UDP-Gal (M00554)
* F-type ATPase, prokaryotes and chloroplasts (M00157)
* Phosphate acetyltransferase-acetate kinase pathway, acetyl-CoA => acetate (M00579)
* Fatty acid biosynthesis, initiation (M00082)
* Fatty acid biosynthesis, elongation (M00083)
* Arginine biosynthesis, ornithine => arginine (M00844)
* dTDP-L-Rha biosynthesis, Glc-1P => dTDP-L-Rha (M00793)
* Glycogen biosynthesis, glucose-1P => glycogen/starch (M00854)
* UDP-GlcNAc biosynthesis, prokaryotes, Fru-6P => UDP-GlcNAc (M00909)
* Pyridoxal phosphate biosynthesis, R5P + glyceraldehyde-3P + glutamine => pyridoxal-P (M00916)
* UDP-MurNAc biosynthesis, Fru-6P => UDP-MurNAc (M00995)

Related pathways:
* Glycolysis / Gluconeogenesis; Citrate cycle (TCA cycle); Pentose phosphate pathway; Pentose and glucuronate interconversions; Fructose and mannose metabolism; Galactose metabolism; Fatty acid biosynthesis; Mycolic acid biosynthesis; Oxidative phosphorylation; Arginine biosynthesis; Purine metabolism; Pyrimidine metabolism; Alanine, aspartate and glutamate metabolism; Glycine, serine and threonine metabolism; Monobactam biosynthesis; Cysteine and methionine metabolism; Valine, leucine and isoleucine degradation; Valine, leucine and isoleucine biosynthesis; Lysine biosynthesis; Arginine and proline metabolism; Carbapenem biosynthesis; Histidine metabolism; Tyrosine metabolism; Phenylalanine metabolism; Benzoate degradation; Phenylalanine, tyrosine and tryptophan biosynthesis; Novobiocin biosynthesis; Taurine and hypotaurine metabolism; Selenocompound metabolism; D-Amino acid metabolism; Glutathione metabolism; Starch and sucrose metabolism; Amino sugar and nucleotide sugar metabolism; Streptomycin biosynthesis; Polyketide sugar unit biosynthesis; Acarbose and validamycin biosynthesis; O-Antigen nucleotide sugar biosynthesis; O-Antigen repeat unit biosynthesis; Exopolysaccharide biosynthesis; Peptidoglycan biosynthesis; Teichoic acid biosynthesis; Glycerolipid metabolism; Inositol phosphate metabolism; Glycerophospholipid metabolism; Pyruvate metabolism; Chloroalkane and chloroalkene degradation; Naphthalene degradation; Aminobenzoate degradation; Glyoxylate and dicarboxylate metabolism; Propanoate metabolism; Styrene degradation; Butanoate metabolism; One carbon pool by folate; Methane metabolism; Carbon fixation by Calvin cycle; Other carbon fixation pathways; Thiamine metabolism; Riboflavin metabolism; Vitamin B6 metabolism; Nicotinate and nicotinamide metabolism; Pantothenate and CoA biosynthesis; Biotin metabolism; Folate biosynthesis; Terpenoid backbone biosynthesis; Nitrogen metabolism; Sulfur metabolism
